Path2Models BMID000000141386: Xylene degradation
Organism: Sulfolobus tokodaii (strain DSM 16993 / JCM 10545 / NBRC 100140 / 7)
2 reactions and 1 gene.
The model assigns no subsystems; reactions are grouped by the KEGG pathway of their KEGG reaction, so a group may be only a fragment of its pathway. Arrows are two-way because the pipeline did not curate directions.

1. 3-Methylcatechol:oxygen 2,3-oxidoreductase(decyclizing), EC 1.13.11.-, 1.13.11.2
   H(+) + 2-Hydroxy-6-keto-2,4-heptadienoate ⇌ 3-methylcatechol + dioxygen  (intracellular)
   Genes: hpaD [ST0724]
   KEGG R04089

2. 4-Methylcatechol:oxygen 2,3-oxidoreductase(decyclizing), EC 1.13.11.2
   H(+) + 2-Hydroxy-5-methyl-cis,cis-muconic semialdehyde ⇌ dioxygen + 4-methylcatechol  (intracellular)
   Genes: hpaD [ST0724]
   KEGG R05295